Fluorobenzoate degradation in Corynebacterium imitans
Subsystem of 156978.6 (emmamglass/ProbioticsAndWomensHealth), a genome-scale metabolic model of Corynebacterium imitans. It holds 11 reactions and 8 genes.
The model file names no subsystems; reactions are grouped by the subsystem or pathway that their identifiers have in BiGG, VMH, KEGG or MetaCyc, so a group may be only a fragment of its pathway.
Gene identifiers with a prefix, such as con:TQ29_16485, appear to be sequence matches in KEGG and can belong to other species.

- 4-Fluorobenzoate + NADH + O2 + H+ <=> 4-Fluorocyclohexadiene-cis,cis-1,2-diol-1-carboxylate + NAD in the cytosol. 4-fluorobenzoate,NADH:oxygen oxidoreductase (1,2-hydroxylating) (EC 1.14.12.10), encoded by con:TQ29_16485 or cii:CIMIT_11035 or cii:CIMIT_11030 or cmq:B840_09750.
- NAD + 4-Fluorocyclohexadiene-cis,cis-1,2-diol-1-carboxylate <=> 4-Fluorocatechol + NADH + CO2 in the cytosol. 4-Fluorocyclohexadiene-Cis,Cis-1,2-Diol-1-Carboxylate:Nad+Oxidoreductase (Decarboxylating) (EC 1.3.1.25), encoded by cii:CIMIT_11045.
- NAD + 5-Fluorocyclohexadiene-cis,cis-1,2-diol-1-carboxylate <=> NADH + CO2 + 4-Fluorocatechol in the cytosol. 5-Fluorocyclohexadiene-Cis,Cis-1,2-Diol-1-Carboxylate:Nad+Oxidoreductase (Decarboxylating) (EC 1.3.1.25), encoded by cii:CIMIT_11045.
- O2 + 4-Fluorocatechol <=> 3-Fluoro-cis,cis-muconate + 2 H+ in the cytosol. 4-fluorocatechol:oxygen 1,2-oxidoreductase (EC 1.13.11.1), encoded by cii:CIMIT_11025 or cii:CIMIT_11885.
- 2-Fluorobenzoate + NADH + O2 + H+ <=> 2-Fluorocyclohexadiene-cis,cis-1,2-diol-1-carboxylate + NAD in the cytosol. 2-fluorobenzoate,NADH:oxygen oxidoreductase (1,2-hydroxylating) (EC 1.14.12.10), encoded by con:TQ29_16485 or cii:CIMIT_11035 or cii:CIMIT_11030 or cmq:B840_09750.
- 3-Fluorobenzoate + NADH + O2 + H+ <=> 3-Fluorocyclohexadiene-cis,cis-1,2-diol-1-carboxylate + NAD in the cytosol. 3-fluorobenzoate,NADH:oxygen oxidoreductase (1,2-hydroxylating) (EC 1.14.12.10), encoded by con:TQ29_16485 or cii:CIMIT_11035 or cii:CIMIT_11030 or cmq:B840_09750.
- NAD + 3-Fluorocyclohexadiene-cis,cis-1,2-diol-1-carboxylate <=> 3-Fluorocatechol + NADH + CO2 in the cytosol. 3-Fluorocyclohexadiene-Cis,Cis-1,2-Diol-1-Carboxylate:Nad+Oxidoreductase (Decarboxylating) (EC 1.3.1.25), encoded by cii:CIMIT_11045.
- O2 + 3-Fluorocatechol <=> 2-Fluoro-cis,cis-muconate + 2 H+ in the cytosol. 3-fluorocatechol:oxygen 1,2-oxidoreductase (EC 1.13.11.1), encoded by cii:CIMIT_11025 or cii:CIMIT_11885.
- NADH + O2 + H+ + 2-Fluorobenzoate <=> 6-Fluorocyclohexadiene-cis,cis-1,2-diol-1-carboxylate + NAD in the cytosol. 2-fluorobenzoate,NADH:oxygen oxidoreductase (1,2-hydroxylating) (EC 1.14.12.10), encoded by con:TQ29_16485 or cii:CIMIT_11035 or cii:CIMIT_11030 or cmq:B840_09750.
- NADH + O2 + H+ + 3-Fluorobenzoate <=> 5-Fluorocyclohexadiene-cis,cis-1,2-diol-1-carboxylate + NAD in the cytosol. 3-fluorobenzoate,NADH:oxygen oxidoreductase (1,2-hydroxylating) (EC 1.14.12.10), encoded by con:TQ29_16485 or cii:CIMIT_11035 or cii:CIMIT_11030 or cmq:B840_09750.
- 4-Fluoromuconolactone => 3-Fluoro-cis,cis-muconate + H+ in the cytosol. 4-fluoromuconolactone lyase (decyclizing) (EC 5.5.1.1), encoded by cii:CIMIT_11020.